output_pathwaytools_HS (PaulineGHG/aucomana): UMP biosynthesis I
Organism: an organism or community that the file does not name
5 reactions and 8 genes.

1. carbamoyl-phosphate synthase (CARBPSYN-RXN)
   2 ATP + hydrogencarbonate + L-glutamine + H2O → L-glutamate + carbamoyl phosphate + 2 ADP + phosphate + 2 H+  (cytosol)
   Genes: (EcHS_A0035) or (EcHS_A0036)

2. aspartate carbamoyltransferase (ASPCARBTRANS-RXN)
   L-aspartate + carbamoyl phosphate ⇌ H+ + phosphate + N-carbamoyl-L-aspartate  (cytosol)
   Genes: (EcHS_A4500) or (EcHS_A4501)

3. dihydroorotase, homodimeric type (DIHYDROOROT-RXN)
   (S)-dihydroorotate + H2O ⇌ H+ + N-carbamoyl-L-aspartate  (cytosol)
   Genes: EcHS_A1185

4. orotate phosphoribosyltransferase (OROPRIBTRANS-RXN)
   orotidine 5'-phosphate + diphosphate ⇌ 5-phospho-α-D-ribose 1-diphosphate + orotate  (cytosol)
   Genes: EcHS_A3851

5. orotidine 5'-phosphate decarboxylase (OROTPDECARB-RXN)
   H+ + orotidine 5'-phosphate → CO2 + UMP  (cytosol)
   Genes: (EcHS_A1393) or (EcHS_A4440)

Genes: EcHS_A4500, EcHS_A4501, EcHS_A0035, EcHS_A0036, EcHS_A1185, EcHS_A3851, EcHS_A1393, EcHS_A4440